One subsystem of 553199.9 (emmamglass/PATHGENN), a genome-scale metabolic model of Cutibacterium acnes SK137: 4 reactions and 4 genes.
The model file names no subsystems; reactions are grouped by the subsystem or pathway that their identifiers have in BiGG, VMH, KEGG or MetaCyc, so a group may be only a fragment of its pathway.
The model names genes by KEGG entries, such as pak:HMPREF0675_3499. These are probably homologs, not this organism's own genes.

1. 3-Oxopropanoate:NAD+ oxidoreductase (decarboxylating,, EC 1.2.1.18, 1.2.1.27
   3-Oxopropanoate + NAD + CoA ⇌ NADH + CO2 + Acetyl-CoA  (cytosol)
   Genes: pak:HMPREF0675_3499

2. 3-Oxopropanoate:NADP+ oxidoreductase (decarboxylating,, EC 1.2.1.18
   NADP + CoA + 3-Oxopropanoate ⇌ NADPH + CO2 + Acetyl-CoA  (cytosol)
   Genes: pak:HMPREF0675_3499

3. 3-Hydroxypropionyl-CoA hydro-lyase, EC 4.2.1.116, 4.2.1.17
   3-Hydroxypropanoyl-CoA ⇌ Acrylyl-CoA + H2O  (cytosol)
   Genes: pak:HMPREF0675_4955 or dex:HWD60_13890

4. 3-aminopropanal:NAD+ oxidoreductase, EC 1.2.1.-, 1.2.1.19, 1.2.1.3
   3-Aminopropanal + H2O + NAD ⇌ beta-Alanine + NADH + 2 H+  (cytosol)
   Genes: sld:T261_0279

Genes: pak:HMPREF0675_3499, pak:HMPREF0675_4955, dex:HWD60_13890, sld:T261_0279

Subsystem: beta-Alanine metabolism